One subsystem of AGORA 1.03 Bacillus mycoides DSM 2048, a genome-scale metabolic model of Bacillus mycoides DSM 2048: 24 reactions and 32 genes.

1. aspartate kinase, irreversible
   L-aspartate(1-) + ATP → 4-Phospho-L-aspartate + ADP  (cytosol)
   Genes: 526997.3.peg.2128 or 526997.3.peg.4095

2. aspartate-semialdehyde dehydrogenase, EC 1.2.1.11
   L-Aspartate 4-semialdehyde + Nicotinamide adenine dinucleotide phosphate + hydrogenphosphate ⇌ 4-Phospho-L-aspartate + proton + Nicotinamide adenine dinucleotide phosphate - reduced  (cytosol)
   Genes: 526997.3.peg.2660 or 526997.3.peg.4094

3. choline dehydrogenase, EC 1.1.1, 1.1.1.1
   Choline + Nicotinamide adenine dinucleotide → betaine aldehyde + proton + Nicotinamide adenine dinucleotide - reduced  (cytosol)
   Genes: g.2087.peg.1874 or g.2087.peg.2296 or g.2087.peg.4307 or g.2087.peg.3829

4. betaine-aldehyde dehydrogenase, EC 1.2.1.8
   betaine aldehyde + Water + Nicotinamide adenine dinucleotide → glycine betaine + 2 proton + Nicotinamide adenine dinucleotide - reduced  (cytosol)
   Genes: g.2087.peg.397

5. betaine-aldehyde dehydrogenase, EC 1.2.1.8
   betaine aldehyde + Water + Nicotinamide adenine dinucleotide phosphate → glycine betaine + 2 proton + Nicotinamide adenine dinucleotide phosphate - reduced  (cytosol)
   Genes: g.2087.peg.397

6. pro-D[c]:oxygen oxidoreductase (deaminating)
   O2 + D-proline → 1-pyrroline-2-carboxylate + Hydrogen peroxide + proton  (cytosol)
   Genes: g.2087.peg.2248

7. glycerate dehydrogenase
   proton + 3-hydroxypyruvate + Nicotinamide adenine dinucleotide - reduced ⇌ D-glycerate + Nicotinamide adenine dinucleotide  (cytosol)
   Genes: (g.2087.peg.132 or g.2087.peg.4586) or (g.2087.peg.4586 or g.2087.peg.132) or (g.2087.peg.4586 or g.2087.peg.132)

8. Glycerate dehydrogenase (NADP)
   proton + 3-hydroxypyruvate + Nicotinamide adenine dinucleotide phosphate - reduced ⇌ D-glycerate + Nicotinamide adenine dinucleotide phosphate  (cytosol)
   Genes: (g.2087.peg.132 or g.2087.peg.4586) or (g.2087.peg.4586 or g.2087.peg.132)

9. homoserine dehydrogenase (NADH)
   L-homoserine + Nicotinamide adenine dinucleotide ⇌ L-Aspartate 4-semialdehyde + proton + Nicotinamide adenine dinucleotide - reduced  (cytosol)
   Genes: 526997.3.peg.2199 or 526997.3.peg.2861 or 526997.3.peg.5654

10. homoserine dehydrogenase (NADPH), EC 1.1.1.3
   L-homoserine + Nicotinamide adenine dinucleotide phosphate ⇌ L-Aspartate 4-semialdehyde + proton + Nicotinamide adenine dinucleotide phosphate - reduced  (cytosol)
   Genes: 526997.3.peg.2199 or 526997.3.peg.2861 or 526997.3.peg.5654

11. homoserine kinase, EC 2.7.1.39
   ATP + L-homoserine → ADP + proton + O-phosphonato-L-homoserine(2-)  (cytosol)
   Genes: 526997.3.peg.2201

12. Threonine Synthase, EC 4.2.3.1
   Water + O-phosphonato-L-homoserine(2-) → hydrogenphosphate + L-threonine  (cytosol)
   Genes: 526997.3.peg.2200

13. L-threonine dehydrogenase, EC 1.1.1.103
   Nicotinamide adenine dinucleotide + L-threonine → L-2-amino-3-oxobutanoic acid + proton + Nicotinamide adenine dinucleotide - reduced  (cytosol)
   Genes: 526997.3.peg.748

14. glycine C-acetyltransferase, EC 2.3.1.29, 2.3.1.37
   Acetyl-CoA + Glycine ⇌ L-2-amino-3-oxobutanoic acid + Coenzyme A  (cytosol)
   Genes: 526997.3.peg.749

15. L-Threonine Deaminase, EC 4.3.1.19
   L-threonine → 2-Oxobutanoate + Ammonium  (cytosol)
   Genes: 526997.3.peg.2092

16. 3-Phospho-D-glycerateNAD+ 2-oxidoreductase
   3-Phospho-D-glycerate + Nicotinamide adenine dinucleotide ⇌ 3-phosphonatooxypyruvate(3-) + proton + Nicotinamide adenine dinucleotide - reduced  (cytosol)
   Genes: 526997.3.peg.3428

17. Phosphoserine Transaminase, EC 2.6.1.52
   3-phosphonatooxypyruvate(3-) + L-glutamate(1-) → 2-Oxoglutarate + O-Phospho-L-serine  (cytosol)
   Genes: 526997.3.peg.3427

18. Phosphoserine Phosphatase (L-Serine), EC 3.1.3.3
   Water + O-Phospho-L-serine → hydrogenphosphate + L-serine  (cytosol)
   Genes: 526997.3.peg.1557

19. L-Serine hydro-lyase (adding homocysteine)
   Hydrogen sulfide + L-serine → L-cysteine + Water  (cytosol)
   Genes: g.2087.peg.4809

20. Glycine Hydroxymethyltransferase, Reversible, EC 2.1.2.1
   L-serine + 5,6,7,8-Tetrahydrofolate ⇌ Glycine + Water + 5,10-Methylenetetrahydrofolate  (cytosol)
   Genes: 526997.3.peg.5544

21. glycine-cleavage complex, EC 1.4.4.2
   Glycine + proton + Lipoylprotein → S-Aminomethyldihydrolipoylprotein + carbon dioxide  (cytosol)
   Genes: g.2087.peg.3871 or g.2087.peg.3843

22. glycine cleavage complex, EC 2.1.2.10
   S-Aminomethyldihydrolipoylprotein + 5,6,7,8-Tetrahydrofolate → Dihydrolipolprotein + 5,10-Methylenetetrahydrofolate + Ammonium  (cytosol)
   Genes: (g.2087.peg.4664 and g.2087.peg.3678) or g.2087.peg.398

23. glycine-cleavage complex, EC 1.8.1.4
   Dihydrolipolprotein + Nicotinamide adenine dinucleotide → proton + Lipoylprotein + Nicotinamide adenine dinucleotide - reduced  (cytosol)
   Genes: g.2087.peg.2333 or (g.2087.peg.4664 and unknown gene) or (g.2087.peg.3871 and g.2087.peg.3843 and g.2087.peg.4664)

24. d_Serine deaminase, EC 4.3.1.18
   D-serine → Ammonium + pyruvate  (cytosol)
   Genes: g.2087.peg.1499

Genes: 526997.3.peg.2660, 526997.3.peg.4094, 526997.3.peg.2128, 526997.3.peg.4095, g.2087.peg.397, g.2087.peg.1874, g.2087.peg.2296, g.2087.peg.4307, g.2087.peg.3829, g.2087.peg.4809, g.2087.peg.2248, g.2087.peg.3871, g.2087.peg.3843, g.2087.peg.4664, g.2087.peg.3678, g.2087.peg.398, g.2087.peg.2333, 526997.3.peg.5544, 526997.3.peg.749, g.2087.peg.132, g.2087.peg.4586, 526997.3.peg.2199, 526997.3.peg.2861, 526997.3.peg.5654, 526997.3.peg.2201, 526997.3.peg.3428, 526997.3.peg.3427, 526997.3.peg.1557, g.2087.peg.1499, 526997.3.peg.748, 526997.3.peg.2092, 526997.3.peg.2200

Subsystem: Glycine, serine, alanine, and threonine metabolism